Xenobiotic tolerance in an organism or community that the file does not name
Subsystem of bin_19 (msysbio/microbetag), a genome-scale metabolic model of an organism or community that the file does not name. It holds 9 reactions and 2 genes.
The model file names no subsystems; reactions are grouped by the subsystem or pathway that their identifiers have in BiGG, VMH, KEGG or MetaCyc, so a group may be only a fragment of its pathway.

reaction | equation | compartment | EC | gene rule | PMID
TNT nitroreductase 4 Hydroxylamino 2 6 dinitrotoluene | H+ + 2 NADH + 2 4 6 Trinitrotoluene → 4 Hydroxylamino 2 6 dinitrotoluene + H2O + 2 NAD+ | cytosol | - | - | -
2 4 6 dinitrotoluene meisenheimer dihydrideTNT derived hydroxylamines condensation | 4 Hydroxylamino 2 6 dinitrotoluene + 2 4 6 trinitrotoluene Meisenheimer dihydride complex → N N bis 3 5 dinitrotolyl amine + H2O + Nitrite | cytosol | - | none (spontaneous) | -
N N bis 3 5 dinitrotolyl  amine extrusion pump | N N bis 3 5 dinitrotolyl amine [cytosol] + H+ [periplasm] → N N bis 3 5 dinitrotolyl amine [extracellular space] + H+ [cytosol] | several | - | c_000000000003_119509_120954__ and c_000000000003_96605_100042__ | -
TNT nitroreductase 2 Hydroxylamino 4 6 dinitrotoluene | H+ + 2 NADH + 2 4 6 Trinitrotoluene → 2 Hydroxylamino 4 6 dinitrotoluene + H2O + 2 NAD+ | cytosol | - | - | -
2 4 6 dinitrotoluene meisenheimer dihydrideTNT derived hydroxylamines condensation | 2 Hydroxylamino 4 6 dinitrotoluene + 2 4 6 trinitrotoluene Meisenheimer dihydride complex → N 2 methyl 3 5 dinitrophenyl 4 methyl 3 5 dinitroaniline + H2O + Nitrite | cytosol | - | none (spontaneous) | -
N  2 methyl 3 5 dinitrophenyl  4 methyl 3 5 dinitroaniline extrusion pump | N 2 methyl 3 5 dinitrophenyl 4 methyl 3 5 dinitroaniline [cytosol] + H+ [periplasm] → N 2 methyl 3 5 dinitrophenyl 4 methyl 3 5 dinitroaniline [extracellular space] + H+ [cytosol] | several | - | c_000000000003_119509_120954__ and c_000000000003_96605_100042__ | -
TNT nitroreductase Meisenheimer monohydride complex forming | H+ + NADPH + 2 2 4 6 Trinitrotoluene → NADP+ + 2 2 4 6 Trinitrotoluene Meisenheimer monohydride complex | cytosol | - | - | -
TNT nitroreductase Meisenheimer dihydride complex forming | H+ + NADPH + 2 2 4 6 Trinitrotoluene Meisenheimer monohydride complex → NADP+ + 2 2 4 6 trinitrotoluene Meisenheimer dihydride complex | cytosol | - | - | -
2 4 6 trinitrotoluene extrusion pump | H+ [periplasm] + 2 4 6 Trinitrotoluene [cytosol] → H+ [cytosol] + 2 4 6 Trinitrotoluene [extracellular space] | several | - | c_000000000003_119509_120954__ and c_000000000003_96605_100042__ | -

Genes: c_000000000003_119509_120954__, c_000000000003_96605_100042__